Cysteine Metabolism in an organism or community that the file does not name
Subsystem of target_model_Cluster36_t1pks_otherks (kaist-sbml/gem), a genome-scale metabolic model of an organism or community that the file does not name. It holds 11 reactions and 24 genes.

1. alanyl aminopeptidase (cys-gly), EC 3.4.11.1, 3.4.11.2, 3.4.11.23
   H2O + Cys-Gly -> L-Cysteine + Glycine  (cytoplasm)
   Genes: SAP1_RS27910 or SAP1_RS19560 or SAP1_RS32060 or SAP1_RS27990 or SAP1_RS27910 or SAP1_RS19560 or SAP1_RS32060 or SAP1_RS27990

2. Cysteine Desulfhydrase, EC 4.4.1.1, 4.4.1.28, 4.4.1.8
   L-Cysteine + H2O -> Pyruvate + Hydrogen sulfide + Ammonium  (cytoplasm)
   Genes: SCO0435 or SCO0731 or SAP1_RS22170 or SAP1_RS17170

3. cysteine synthase, EC 2.5.1.47, 2.5.1.65
   Hydrogen sulfide + O-Acetyl-L-serine -> L-Cysteine + Acetate + H+  (cytoplasm)
   Genes: SCO0992 or SAP1_RS07670

4. cystathionine beta-synthase, EC 4.2.1.22
   L-Homocysteine + L-Serine -> L-Cystathionine + H2O  (cytoplasm)
   Genes: SAP1_RS18200 or SAP1_RS18895 or SAP1_RS26715 or SAP1_RS29055

5. cystathionine g-lyase, EC 4.4.1.1
   L-Cystathionine + H2O -> L-Cysteine + Ammonium + 2-Oxobutanoate  (cytoplasm)
   Genes: SAP1_RS22170 or SAP1_RS17170

6. Sulfate adenyltransferase, EC 2.7.7.4
   Sulfate + H2O + GTP + ATP -> Diphosphate + Adenosine 5'-phosphosulfate + Phosphate + GDP  (cytoplasm)
   Genes: SAP1_RS12140 and SAP1_RS11230 and SAP1_RS12135

7. adenylyl-sulfate kinase, EC 2.7.1.25
   Adenosine 5'-phosphosulfate + ATP -> ADP + H+ + 3'-Phosphoadenylyl sulfate  (cytoplasm)
   Genes: SAP1_RS11225 or SAP1_RS12130

8. phosphoadenylyl-sulfate reductase (thioredoxin), EC 1.8.4.8
   3'-Phosphoadenylyl sulfate + Reduced thioredoxin -> Sulfite + Adenosine 3',5'-bisphosphate + Oxidized thioredoxin + 2 H+  (cytoplasm)
   Genes: (SAP1_RS37830 and SAP1_RS11220) or SAP1_RS22335 or SAP1_RS14660 or SAP1_RS22335 or SAP1_RS14660

9. 3',5'-bisphosphate nucleotidase, EC 3.1.3.7, 3.1.3.97
   Adenosine 3',5'-bisphosphate + H2O -> Phosphate + AMP  (cytoplasm)

10. sulfite reductase (NADPH2)
   Sulfite + 3 Nicotinamide adenine dinucleotide phosphate - reduced + 5 H+ -> Hydrogen sulfide + 3 H2O + 3 Nicotinamide adenine dinucleotide phosphate  (cytoplasm)
   Genes: SAP1_RS11210

11. phosphoadenylyl-sulfate reductase (mycothiol)
   3'-Phosphoadenylyl sulfate + 2 mycothiol (reduced) -> Sulfite + Adenosine 3',5'-bisphosphate + mycothiol (oxidized - dimer) + 2 H+  (cytoplasm)
   Genes: SAP1_RS11220